One subsystem of 1807752.0 (lanl/friendlyNets), a genome-scale metabolic model of Bacteroidales bacterium H4: 4 reactions and 2 genes.
The model file names no subsystems; reactions are grouped by the subsystem or pathway that their identifiers have in BiGG, VMH, KEGG or MetaCyc, so a group may be only a fragment of its pathway.

1. 1,4-dihydroxy-2-naphthoate octaprenyltransferase, EC 2.5.1.74
   1-4-Dihydroxy-2-naphthoate + Farnesylfarnesylgeraniol => 2-Demethylmenaquinol 8 + CO2 + PPi  (cytosol)
   Genes: MDA3821459.1

2. S-adenosylmethione:2-demthylmenaquinole methyltransferase (menaquinone 8), EC 2.1.1.163
   S-Adenosyl-L-methionine + 2-Demethylmenaquinol 8 => S-Adenosyl-homocysteine + H+ + Menaquinol 8  (cytosol)

3. GTP 7,8-8,9-dihydrolase, EC 3.5.4.16
   H2O + GTP => Formate + H+ + 7,8-Dihydroneopterin 3'-triphosphate  (cytosol)
   Genes: MDA3822970.1

4. 5-demethylubiquinone-8 methyltransferase, EC 2.1.1.64
   S-Adenosyl-L-methionine + 2-Octaprenyl-3-methyl-5-hydroxy-6-methoxy-1,4-benzoquinone => S-Adenosyl-homocysteine + H+ + Ubiquinol-8  (cytosol)

Subsystem: superpathway of chorismate metabolism